KBase model GCF_000010985.1: Valine, leucine and isoleucine degradation
Organism: Deferribacter desulfuricans SSM1
10 reactions and 9 genes.
The model file names no subsystems; reactions are grouped by the subsystem or pathway that their identifiers have in BiGG, VMH, KEGG or MetaCyc, so a group may be only a fragment of its pathway.

reaction | equation | compartment | EC | gene rule | PMID
rxn02933_c0: (2S,3S)-3-hydroxy-2-methylbutanoyl-CoA:NAD+ oxidoreductase | NAD + 2-methyl-3-hydroxy-butyryl-CoA <=> NADH + H+ + 2-Methylacetoacetyl-CoA | cytosol | 1.1.1.178, 1.1.1.35 | DEFDS_RS07375 | -
rxn00676_c0: acetyl-CoA:propanoyl-CoA 2-C-acetyltransferase | Acetyl-CoA + Propionyl-CoA <=> CoA + 2-Methylacetoacetyl-CoA | cytosol | 2.3.1.16, 2.3.1.9 | DEFDS_RS07370 and DEFDS_RS09260 | -
rxn01575_c0: L-Isoleucine:2-oxoglutarate aminotransferase | 2-Oxoglutarate + L-Isoleucine <=> L-Glutamate + 3MOP | cytosol | 2.6.1.42 | DEFDS_RS09935 | -
rxn00903_c0: L-Valine:2-oxoglutarate aminotransferase | 2-Oxoglutarate + L-Valine <=> L-Glutamate + 3-Methyl-2-oxobutanoate | cytosol | 2.6.1.42, 2.6.1.6 | DEFDS_RS09935 | -
rxn00806_c0: L-Leucine:2-oxoglutarate aminotransferase | 2-Oxoglutarate + L-Leucine <=> L-Glutamate + 4MOP | cytosol | 2.6.1.42, 2.6.1.6, 2.6.1.67 | DEFDS_RS09935 | -
rxn02949_c0: (S)-3-Hydroxyisobutyryl-CoA hydro-lyase | H2O + Methacrylyl-CoA <=> (S)-3-Hydroxyisobutyryl-CoA | cytosol | 4.2.1.17 | DEFDS_RS01650 and DEFDS_RS01645 | -
rxn02934_c0: (2S,3S)-3-Hydroxy-2-methylbutanoyl-CoA hydro-liase | 2-methyl-3-hydroxy-butyryl-CoA <=> H2O + Tiglyl-CoA | cytosol | 4.2.1.17 | (DEFDS_RS01650 and DEFDS_RS01645) or DEFDS_RS07375 | -
rxn01996_c0: Methylmalonyl-CoA epimerase | L-methylmalonyl-CoA <=> D-methylmalonyl-CoA | cytosol | 5.1.99.1 | DEFDS_RS09765 | -
rxn00602_c0: (R)-Methylmalonyl-CoA CoA-carbonylmutase | L-methylmalonyl-CoA <=> Succinyl-CoA | cytosol | 5.4.99.2 | DEFDS_RS06165 | -
rxn02889_c0: 3-Methylcrotonoyl-CoA:carbon-dioxide ligase (ADP-forming) | ATP + H2CO3 + Dimethylacryloyl-CoA <=> ADP + Phosphate + H+ + 3-Methylglutaconyl-CoA | cytosol | 6.4.1.4 | DEFDS_RS06175 | -

Genes: DEFDS_RS07375, DEFDS_RS09935, DEFDS_RS01650, DEFDS_RS01645, DEFDS_RS09765, DEFDS_RS06165, DEFDS_RS06175, DEFDS_RS07370, DEFDS_RS09260